The Consensus Genome-Scale Metabolic Model of Yeast (SysBioChalmers/workshops): Pentose phosphate pathway
Organism: Saccharomyces cerevisiae S288C
20 reactions and 25 genes.

- D-fructose 1-phosphate ⇌ D-glyceraldehyde + dihydroxyacetone phosphate in the cytoplasm. D-fructose 1-phosphate D-glyceraldehyde-3-phosphate-lyase (EC 4.1.2.13), encoded by FBA1. KEGG R02568; MetaNetX MNXR99460.
- D-fructose 1,6-bisphosphate ⇌ dihydroxyacetone phosphate + glyceraldehyde 3-phosphate in the cytoplasm. fructose-bisphosphate aldolase (EC 4.1.2.13), encoded by FBA1. MetaNetX MNXR124532.
- sedoheptulose 1,7-bisphosphate ⇌ D-erythrose 4-phosphate + dihydroxyacetone phosphate in the cytoplasm. sedoheptulose 1,7-bisphosphate D-glyceraldehyde-3-phosphate-lyase (EC 4.1.2.13), encoded by FBA1. KEGG R01829; MetaNetX MNXR99461.
- glyceraldehyde 3-phosphate + sedoheptulose 7-phosphate ⇌ D-erythrose 4-phosphate + D-fructose 6-phosphate in the cytoplasm. transaldolase (EC 2.2.1.2), encoded by NQM1 or TAL1. MetaNetX MNXR124173.
- D-erythrose 4-phosphate + D-xylulose 5-phosphate ⇌ D-fructose 6-phosphate + glyceraldehyde 3-phosphate in the cytoplasm. transketolase 2 (EC 2.2.1.1), encoded by TKL2 or TKL1. MetaNetX MNXR124172.
- D-glucose 6-phosphate ⇌ D-fructose 6-phosphate in the cytoplasm. glucose-6-phosphate isomerase (EC 5.3.1.9), encoded by PGI1. KEGG R00771; MetaNetX MNXR106678.
- ATP + D-fructose 6-phosphate → ADP + D-fructose 1,6-bisphosphate + H+ in the cytoplasm. phosphofructokinase (EC 2.7.1.11), encoded by PFK2 or (PFK1 and PFK2). KEGG R00756; MetaNetX MNXR106666.
- D-fructose 1,6-bisphosphate + H2O → D-fructose 6-phosphate + phosphate in the cytoplasm. fructose-bisphosphatase (EC 3.1.3.11), encoded by FBP1. KEGG R00762; MetaNetX MNXR106670.
- D-xylulose 5-phosphate + ribose-5-phosphate ⇌ glyceraldehyde 3-phosphate + sedoheptulose 7-phosphate in the cytoplasm. transketolase 1 (EC 2.2.1.1), encoded by TKL2 or TKL1. MetaNetX MNXR104868.
- ATP + sedoheptulose 7-phosphate → ADP + H+ + sedoheptulose 1,7-bisphosphate in the cytoplasm. phosphofructokinase (s7p) (EC 2.7.1.11), encoded by PFK2 or (PFK1 and PFK2). KEGG R01843; MetaNetX MNXR102510.
- 2-deoxy-D-ribose + ATP → 2-deoxy-D-ribose 5-phosphate + ADP + H+ in the cytoplasm. deoxyribokinase (EC 2.7.1.15), encoded by RBK1. KEGG R02750; MetaNetX MNXR97781.
- D-glucose 6-phosphate + NADP(+) → 6-O-phosphono-D-glucono-1,5-lactone + H+ + NADPH in the cytoplasm. glucose 6-phosphate dehydrogenase (EC 1.1.1.49), encoded by ZWF1. KEGG R00835; MetaNetX MNXR99907.
- 6-O-phosphono-D-glucono-1,5-lactone + H2O → 6-phospho-D-gluconate + H+ in the cytoplasm. 6-phosphogluconolactonase (EC 3.1.1.31), encoded by SOL4 or SOL3. KEGG R02035; MetaNetX MNXR102539.
- 6-phospho-D-gluconate + NADP(+) → CO2 + D-ribulose 5-phosphate + NADPH in the cytoplasm. phosphogluconate dehydrogenase (EC 1.1.1.44), encoded by GND2 or GND1. KEGG R01528; MetaNetX MNXR100389.
- D-ribulose 5-phosphate ⇌ ribose-5-phosphate in the cytoplasm. ribose-5-phosphate isomerase (EC 5.3.1.6), encoded by RKI1. MetaNetX MNXR104084.
- alpha-D-ribose 1-phosphate(2-) ⇌ ribose-5-phosphate in the cytoplasm. phosphopentomutase (EC 5.4.2.2, 5.4.2.7), encoded by PGM1 or PGM2 or PRM15. MetaNetX MNXR103115.
- ATP + ribose-5-phosphate → AMP + H+ + PRPP in the cytoplasm. phosphoribosylpyrophosphate synthetase (EC 2.7.6.1), encoded by (PRS1 and PRS2) or (PRS1 and PRS3) or (PRS1 and PRS4) or (PRS2 and PRS5) or (PRS4 and PRS5). MetaNetX MNXR103215.
- D-ribulose 5-phosphate ⇌ D-xylulose 5-phosphate in the cytoplasm. ribulose 5-phosphate 3-epimerase (EC 5.1.3.1), encoded by RPE1. KEGG R01529; MetaNetX MNXR104083.
- D-glucose 6-phosphate ⇌ D-glucose 1-phosphate in the cytoplasm. phosphoglucomutase (EC 5.4.2.2), encoded by PGM2 or PGM1. KEGG R08639; MetaNetX MNXR102548.
- ATP + D-ribose → ADP + H+ + ribose-5-phosphate in the cytoplasm. ribokinase (EC 2.7.1.15), encoded by RBK1. MetaNetX MNXR103431.